Pentose phosphate pathway in Geobacter sp. (strain FRC-32)
Subsystem of Path2Models BMID000000141124, a genome-scale metabolic model of Geobacter sp. (strain FRC-32). It holds 13 reactions and 23 genes.
The model assigns no subsystems; reactions are grouped by the KEGG pathway of their KEGG reaction, so a group may be only a fragment of its pathway. Arrows are two-way because the pipeline did not curate directions.

reaction | equation | compartment | EC | gene rule | PMID
ATP:D-fructose-6-phosphate 1-phosphotransferase | H(+) + D-fructofuranose 1,6-bisphosphate(4-) + ADP <=> ATP + beta-D-fructofuranose 6-phosphate(2-) | intracellular | 2.7.1.11 | Geob_2879 or Geob_3464 or Geob_3759 or Geob_2766 | -
D-Fructose-1,6-bisphosphate 1-phosphohydrolase | H2O + D-fructofuranose 1,6-bisphosphate(4-) <=> beta-D-fructofuranose 6-phosphate(2-) + phosphate | intracellular | 3.1.3.11 | Geob_2766 or Geob_2879 or Geob_3464 or Geob_3759 | -
alpha-D-Glucose 6-phosphate ketol-isomerase | beta-D-fructofuranose 6-phosphate(2-) <=> alpha-D-glucose 6-phosphate(2-) | intracellular | 5.3.1.9 | Geob_1498 or Geob_1666 | -
alpha-D-Glucose 6-phosphate ketol-isomerase | alpha-D-glucose 6-phosphate(2-) <=> beta-D-glucose 6-phosphate(2-) | intracellular | 5.1.3.15, 5.3.1.9 | Geob_1498 or Geob_1666 | -
D-Fructose 6-phosphate:D-glyceraldehyde-3-phosphate glycolaldehyde transferase | D-xylulose 5-phosphate(2-) + D-erythrose 4-phosphate(2-) <=> D-glyceraldehyde 3-phosphate + beta-D-fructofuranose 6-phosphate(2-) | intracellular | 2.2.1.1 | Geob_0666 or Geob_0667 or Geob_1002 or Geob_1367 or Geob_1368 | -
D-glyceraldehyde 3-phosphate:NADP+ oxidoreductase | H2O + NADP(+) + D-glyceraldehyde 3-phosphate <=> 2 H(+) + 3-phospho-D-glycerate + NADPH | intracellular | 1.2.1.9 | Geob_3657 or Geob_0085 or Geob_0212 or Geob_0228 or Geob_0260 or Geob_0269 or Geob_1875 or Geob_3259 | -
Sedoheptulose-7-phosphate:D-glyceraldehyde-3-phosphate glycolaldehyde transferase | sedoheptulose 7-phosphate(2-) + D-glyceraldehyde 3-phosphate <=> D-xylulose 5-phosphate(2-) + D-ribose 5-phosphate | intracellular | 2.2.1.1 | Geob_0666 or Geob_0667 or Geob_1002 or Geob_1367 or Geob_1368 | -
ATP:D-ribose-5-phosphate diphosphotransferase | H(+) + AMP + 5-phosphoribosyl diphosphate <=> ATP + D-ribose 5-phosphate | intracellular | 2.7.6.1 | Geob_1566 | -
D-ribose-5-phosphate aldose-ketose-isomerase | D-ribulose 5-phosphate(2-) <=> D-ribose 5-phosphate | intracellular | 5.3.1.20, 5.3.1.6 | Geob_2617 | -
D-Ribulose-5-phosphate 3-epimerase | D-xylulose 5-phosphate(2-) <=> D-ribulose 5-phosphate(2-) | intracellular | 5.1.3.1 | Geob_1092 | -
sedoheptulose-7-phosphate:D-glyceraldehyde-3-phosphate glyceronetransferase | D-erythrose 4-phosphate(2-) + beta-D-fructofuranose 6-phosphate(2-) <=> sedoheptulose 7-phosphate(2-) + D-glyceraldehyde 3-phosphate | intracellular | 2.2.1.2 | Geob_0911 | -
ADP:D-fructose-6-phosphate 1-phosphotransferase | H(+) + AMP + D-fructofuranose 1,6-bisphosphate(4-) <=> ADP + beta-D-fructofuranose 6-phosphate(2-) | intracellular | 2.7.1.146 | Geob_2766 or Geob_2879 or Geob_3464 or Geob_3759 | -
glyceraldehyde ferredoxin oxidoreductase | H(+) + reduced ferredoxin + D-glycerate <=> oxidized ferredoxin + H2O + D-glyceraldehyde | intracellular | 1.2.7.5 | Geob_0085 or Geob_0212 or Geob_0228 or Geob_0260 or Geob_0269 or Geob_1875 or Geob_3259 | -